Gut microbiome atlas model msp_0277: Biotin metabolism
Organism: [Eubacterium] sp. CAG:251 / [Clostridium] sp. A254.MGS-251 (metagenomic species pangenome msp_0277)
3 reactions.
The model file names no subsystems; reactions are grouped by the subsystem or pathway that their identifiers have in BiGG, VMH, KEGG or MetaCyc, so a group may be only a fragment of its pathway.

1. Biotin:CoA ligase (AMP-forming) (rxn00792), EC 6.2.1.11, 6.3.4.9, 6.3.4.10, 6.3.4.11, 6.3.4.15
   PPi + Biotinyl-5-AMP → ATP + H+ + BIOT  (cytosol)

2. 7,8-Diaminononanoate:carbon-dioxide cyclo-ligase (rxn02277), EC 6.3.3.3
   ATP + CO2 + 7-8-Diaminononanoate → ADP + Phosphate + 3 H+ + Dethiobiotin  (cytosol)

3. Biotinyl-5'-AMP:apo-[carboxylase] ligase (AMP-forming) (rxn06864), EC 6.3.4.9, 6.3.4.10, 6.3.4.11, 6.3.4.15
   Biotinyl-5-AMP + Apo-[carboxylase] → AMP + Holo-[carboxylase]  (cytosol)